# Cardiolipin Biosynthesis CL(14:0/24:0/25:0/a-25:0) (SMP0221550)

Organism: Homo sapiens
Category: Metabolite Pathway / Metabolic

## Summary
Cardiolipin (CL) is an important component of the inner mitochondrial membrane where it constitutes about 20% of the total lipid composition. It is essential for the optimal function of numerous enzymes that are involved in mitochondrial energy metabolism (Wikipedia). Cardiolipin biosynthesis occurs mainly in the mitochondria, but there also exists an alternative synthesis route for CDP-diacylglycerol that takes place in the endoplasmic reticulum. This second route may supplement this pathway. All membrane-localized enzymes are coloured dark green in the image. First, dihydroxyacetone phosphate (or glycerone phosphate) from glycolysis is used by the cytosolic enzyme glycerol-3-phosphate dehydrogenase [NAD(+)] to synthesize sn-glycerol 3-phosphate. Second, the mitochondrial outer membrane enzyme glycerol-3-phosphate acyltransferase esterifies an acyl-group to the sn-1 position of sn-glycerol 3-phosphate to form 1-acyl-sn-glycerol 3-phosphate (lysophosphatidic acid or LPA). Third, the enzyme 1-acyl-sn-glycerol-3-phosphate acyltransferase converts LPA into phosphatidic acid (PA or 1,2-diacyl-sn-glycerol 3-phosphate) by esterifying an acyl-group to the sn-2 position of the glycerol backbone. PA is then transferred to the inner mitochondrial membrane to continue cardiolipin synthesis. Fourth, magnesium-dependent phosphatidate cytidylyltransferase catalyzes the conversion of PA into CDP-diacylglycerol. Fifth, CDP-diacylglycerol--glycerol-3-phosphate 3-phosphatidyltransferase synthesizes phosphatidylglycerophosphate (PGP). Sixth, phosphatidylglycerophosphatase and protein-tyrosine phosphatase dephosphorylates PGP to form phosphatidylglycerol (PG). Last, cardiolipin synthase catalyzes the synthesis of cardiolipin by transferring a phosphatidyl group from a second CDP-diacylglycerol to PG. It requires a divalent metal cation cofactor.

## Reactions among these elements
1. Dihydroxyacetone phosphate + NADH => Glycerol 3-phosphate + NAD; catalysed by Glycerol-3-phosphate dehydrogenase [NAD(+)], cytoplasmic (GPD1)
2. CDP-DG(14:0/18:1(9Z)) + Glycerol 3-phosphate => PGP(14:0/18:1(9Z)) + Cytidine monophosphate; catalysed by CDP-diacylglycerol--glycerol-3-phosphate 3-phosphatidyltransferase, mitochondrial
3. Tetradecanoyl-CoA  + Glycerol 3-phosphate => Coenzyme A + LysoPA(14:0/0:0); catalysed by Glycerol-3-phosphate acyltransferase (GPAM), glycerol-3-phosphate acyltransferase
4. LysoPA(14:0/0:0) + Oleoyl-CoA => Coenzyme A + PA(14:0/18:1(9Z)); catalysed by 1-Acyl-sn-glycerol-3-phosphate acyltransferase epsilon

## Proteins
Glycerol-3-phosphate dehydrogenase [NAD(+)], cytoplasmic (GPD1, P21695); 1-Acyl-sn-glycerol-3-phosphate acyltransferase epsilon (AGPAT5, Q9NUQ2); Phosphatidate cytidylyltransferase 2 (CDS2, O95674); CDP-diacylglycerol--glycerol-3-phosphate 3-phosphatidyltransferase, mitochondrial (PGS1, Q32NB8); Phosphatidylglycerophosphatase and protein-tyrosine phosphatase 1 (PTPMT1, Q8WUK0); Cardiolipin synthase (CRLS1, Q9UJA2); Glycerol-3-phosphate acyltransferase

## Genes in the diagram
GPAM

## Metabolites
CDP-DG(14:0/18:1(9Z)); Coenzyme A; Cytidine monophosphate; Cytidine triphosphate; Dihydroxyacetone phosphate; Glycerol 3-phosphate; Hydrogen Ion; LysoPA(14:0/0:0); NAD; NADH; Oleoyl-CoA; PA(14:0/18:1(9Z)); PG(16:0/16:0); PGP(14:0/18:1(9Z)); Phosphate; Pyrophosphate; Tetradecanoyl-CoA ; Water

## References
PMID 16678169, PMID 21173190, PMID 22409430, PMID 18238778, PMID 24549054, PMID 7772607, PMID 14702039, PMID 17974005